AGORA2 Pediococcus acidilactici D3: Glycolysis/gluconeogenesis
Organism: Pediococcus acidilactici D3
28 reactions and 22 genes.
Reactions are grouped by the subsystem they have in other AGORA2 strains.

1. 6-phospho-beta-glucosidase (6PHBG), EC 3.2.1.86
   H2O + Salicin 6-phosphate => 2-(Hydroxymethyl)phenol + D-Glucose 6-phosphate  (cytoplasm)
   Genes: PAD3_RS05720 or PAD3_RS09190

2. alpha-D-Glucose 6-phosphate ketol-isomerase (G6PI), EC 5.3.1.9
   D-Glucose 6-phosphate <=> beta-D-glucose 6-phosphate  (cytoplasm)
   Genes: PAD3_RS04115

3. beta-D-Glucose 6-phosphate ketol-isomerase (G6PI3), EC 5.3.1.9
   beta-D-glucose 6-phosphate <=> D-Fructose 6-phosphate  (cytoplasm)
   Genes: PAD3_RS04115

4. Phosphofructokinase (PFK), EC 2.7.1.11
   ATP + D-Fructose 6-phosphate => ADP + D-Fructose 1,6-bisphosphate + H+  (cytoplasm)
   Genes: PAD3_RS02505

5. Fructose-Bisphosphate Aldolase (FBA), EC 4.1.2.13
   D-Fructose 1,6-bisphosphate <=> Dihydroxyacetone phosphate + Glyceraldehyde 3-phosphate  (cytoplasm)
   Genes: PAD3_RS04125

6. Triose-Phosphate Isomerase (TPI), EC 5.3.1.1
   Dihydroxyacetone phosphate <=> Glyceraldehyde 3-phosphate  (cytoplasm)
   Genes: PAD3_RS07660

7. Glyceraldehyde-3-Phosphate Dehydrogenase (GAPD), EC 1.2.1.12, 1.2.1.59
   Glyceraldehyde 3-phosphate + NAD+ + phosphate <=> 3-Phospho-D-glyceroyl phosphate + H+ + NADH  (cytoplasm)
   Genes: PAD3_RS07670

8. Acylphosphatase (ACYP), EC 3.6.1.7
   3-Phospho-D-glyceroyl phosphate + H2O => 3-Phospho-D-glycerate + H+ + phosphate  (cytoplasm)
   Genes: PAD3_RS01280

9. Phosphoglycerate Kinase (PGK), EC 2.7.2.3
   3-Phospho-D-glycerate + ATP <=> 3-Phospho-D-glyceroyl phosphate + ADP  (cytoplasm)
   Genes: PAD3_RS07665

10. Phosphoglycerate Mutase (PGM), EC 5.4.2.1, 5.4.2.11, 5.4.2.12
   D-Glycerate 2-phosphate <=> 3-Phospho-D-glycerate  (cytoplasm)
   Genes: PAD3_RS09645 or PAD3_RS05365

11. Glucose-6-Phosphate Isomerase (PGI), EC 5.3.1.9
   D-Glucose 6-phosphate <=> D-Fructose 6-phosphate  (cytoplasm)
   Genes: PAD3_RS04115

12. Phosphoglucomutase (PGMT), EC 5.4.2.2, 5.4.2.5, 5.4.2.8
   D-Glucose 1-phosphate <=> D-Glucose 6-phosphate  (cytoplasm)

13. Salicin 6 phosphate glucohydrolase (6PHBG2), EC 3.2.1.86
   H2O + Salicin 6-phosphate => 2-(Hydroxymethyl)phenol + beta-D-glucose 6-phosphate  (cytoplasm)
   Genes: PAD3_RS05720 or PAD3_RS09190

14. Arbutin 6-phosphate glucohydrolase (AB6PGH), EC 3.2.1.86
   Arbutin 6-phosphate + H2O => D-Glucose 6-phosphate + Hydroquinone  (cytoplasm)
   Genes: PAD3_RS05720 or PAD3_RS09190

15. Arbutin 6-phosphate glucohydrolase (AB6PGH2), EC 3.2.1.86
   Arbutin 6-phosphate + H2O => beta-D-glucose 6-phosphate + Hydroquinone  (cytoplasm)
   Genes: PAD3_RS09190 or PAD3_RS05720

16. alcohol dehydrogenase (ethanol) (ALCD2x), EC 1.1.1.1, 1.1.1.71
   Ethanol + NAD+ <=> Acetaldehyde + H+ + NADH  (cytoplasm)
   Genes: PAD3_RS08080

17. 6-phospho-beta-glucosidase (BGLA1), EC 3.2.1.86
   6-Phospho-beta-D-glucosyl-(1,4)-D-glucose + H2O => D-Glucose 6-phosphate + D-glucose  (cytoplasm)
   Genes: PAD3_RS05720 or PAD3_RS09190

18. aldose 1-epimerase (glucose), reversible (GALM1r), EC 5.1.3.3
   beta D-glucose <=> D-glucose  (cytoplasm)
   Genes: PAD3_RS05605 or PAD3_RS00660

19. Hexokinase (D-Glucose:ATP) (HEX1), EC 2.7.1.1, 2.7.1.2
   ATP + D-glucose => ADP + D-Glucose 6-phosphate + H+  (cytoplasm)
   Genes: PAD3_RS01350

20. Enolase (ENO), EC 4.2.1.11
   D-Glycerate 2-phosphate <=> H2O + Phosphoenolpyruvate  (cytoplasm)
   Genes: PAD3_RS07655

21. Pyruvate Kinase (PYK), EC 2.7.1.40
   ADP + H+ + Phosphoenolpyruvate => ATP + Pyruvate  (cytoplasm)
   Genes: PAD3_RS02500

22. L-Lactate Dehydrogenase (LDH_L), EC 1.1.1.27
   L-lactate + NAD+ <=> H+ + NADH + Pyruvate  (cytoplasm)
   Genes: PAD3_RS07915

23. phosphoenolpyruvate synthase (PPS), EC 2.7.9.2
   ATP + H2O + Pyruvate => AMP + 2 H+ + Phosphoenolpyruvate + phosphate  (cytoplasm)
   Genes: PAD3_RS03665

24. fructose-1-phosphate kinase (FRUK), EC 2.7.1.56
   ATP + D-Fructose 1-phosphate => ADP + D-Fructose 1,6-bisphosphate + H+  (cytoplasm)
   Genes: PAD3_RS06135 and unknown gene

25. ATPD-glucose 6-phosphotransferase (HEXb), EC 2.7.1.1
   ATP + beta D-glucose => ADP + beta-D-glucose 6-phosphate + H+  (cytoplasm)
   Genes: PAD3_RS01350

26. pyruvate dehydrogenase (dihydrolipoamide) reversible (PDHbr), EC 2.3.1.12
   S-Acetyldihydrolipoamide + CoA <=> Acetyl-CoA + dihydrolipoamide  (cytoplasm)
   Genes: PAD3_RS05695

27. pyruvate dehydrogenase (dihydrolipoamide dehydrogenase) (PDHc), EC 1.8.1.4
   dihydrolipoamide + NAD+ => H+ + lipoamide + NADH  (cytoplasm)
   Genes: PAD3_RS05690

28. Phosphofructokinase (PFK_2), EC 2.7.1.11
   ATP + D-Tagatose 6-phosphate => ADP + H+ + D-Tagatose 1,6-biphosphate  (cytoplasm)
   Genes: (unknown gene and PAD3_RS06135) or PAD3_RS02505

Genes: PAD3_RS05720, PAD3_RS09190, PAD3_RS01280, PAD3_RS08080, PAD3_RS07655, PAD3_RS04125, PAD3_RS06135, PAD3_RS04115, PAD3_RS05605, PAD3_RS00660, PAD3_RS07670, PAD3_RS01350, PAD3_RS07915, PAD3_RS05695, PAD3_RS05690, PAD3_RS02505, PAD3_RS07665, PAD3_RS09645, PAD3_RS05365, PAD3_RS03665, PAD3_RS02500, PAD3_RS07660